1118059.3 (emmamglass/ProbioticsAndWomensHealth): Ascorbate and aldarate metabolism
Organism: Kallipyga massiliensis ph2
5 reactions and 3 genes.
The model file names no subsystems; reactions are grouped by the subsystem or pathway that their identifiers have in BiGG, VMH, KEGG or MetaCyc, so a group may be only a fragment of its pathway.
Identifiers like fhw:RN87_10285 are KEGG genes, often of other species, which seem to stand in for this genome's matching genes.

- D-Glucarate ⇌ 5-Dehydro-4-deoxy-D-glucarate + H2O in the cytosol. D-Glucarate hydro-lyase (EC 4.2.1.40), encoded by fhw:RN87_10285.
- 5-Dehydro-4-deoxy-D-glucarate ⇌ Pyruvate + Tartronate semialdehyde in the cytosol. 5-Dehydro-4-deoxy-D-glucarate tartronate-semialdehyde-lyase (EC 4.1.2.20), encoded by mci:Mesci_6405.
- Pyruvate + Tartronate semialdehyde ⇌ 2-Dehydro-3-deoxy-D-glucarate in the cytosol. rxn02346 (EC 4.1.2.20), encoded by mci:Mesci_6405.
- D-Glucarate ⇌ 2-Dehydro-3-deoxy-D-glucarate + H2O in the cytosol. D-glucarate hydro-lyase (EC 4.2.1.40), encoded by fhw:RN87_10285.
- D-Mucic acid → H2O + 5-Dehydro-4-deoxy-D-glucarate in the cytosol. D-galactarate hydro-lyase (EC 4.2.1.42), encoded by tap:GZ22_14125.